iZM4_478 (danlab-uw/zmRBA): Cofactor and Prosthetic Group Biosynthesis
Organism: Zymomonas mobilis subsp. mobilis ZM4 = ATCC 31821
135 reactions and 113 genes.

reaction | equation | compartment | EC | gene rule | PMID
acyl-carrier protein synthase | apoprotein + Coenzyme A => acyl carrier protein + H+ + Adenosine 3',5'-bisphosphate | cytoplasm | 2.7.8.7 | ZMO1709 | -
4-amino-4-deoxychorismate synthase | chorismate + L-Glutamine => 4-amino-4-deoxychorismate + L-Glutamate | cytoplasm | 2.6.1.85 | ZMO0114 and ZMO0113 | -
4-aminobenzoate synthase | 4-amino-4-deoxychorismate => 4-Aminobenzoate + H+ + Pyruvate | cytoplasm | 4.1.3.38 | ZMO1277 | -
dihydropteroate synthase | 4-Aminobenzoate + 6-hydroxymethyl-dihydropterin pyrophosphate => Dihydropteroate + Diphosphate | cytoplasm | 2.5.1.15 | ZMO1006 | -
dihydrofolate synthase | ATP + Dihydropteroate + L-Glutamate => ADP + 7,8-Dihydrofolate + H+ + Phosphate | cytoplasm | 6.3.2.12 | ZMO0582 | -
dihydrofolate reductase | 7,8-Dihydrofolate + H+ + Nicotinamide adenine dinucleotide phosphate - reduced <=> Nicotinamide adenine dinucleotide phosphate + 5,6,7,8-Tetrahydrofolate | cytoplasm | 1.5.1.3 | ZMO0321 | -
1-deoxy-D-xylulose 5-phosphate synthase | Glyceraldehyde 3-phosphate + H+ + Pyruvate => CO2 + 1-deoxy-D-xylulose 5-phosphate | cytoplasm | 2.2.1.7 | ZMO1598 or ZMO1234 | -
1-deoxy-D-xylulose reductoisomerase | 1-deoxy-D-xylulose 5-phosphate + H+ + Nicotinamide adenine dinucleotide phosphate - reduced => 2-C-methyl-D-erythritol 4-phosphate + Nicotinamide adenine dinucleotide phosphate | cytoplasm | 1.1.1.267 | ZMO1150 | -
2-C-methyl-D-erythritol 4-phosphate cytidylyltransferase | 2-C-methyl-D-erythritol 4-phosphate + CTP + H+ => 4-(cytidine 5'-diphospho)-2-C-methyl-D-erythritol + Diphosphate | cytoplasm | 2.7.7.60 | ZMO1128 | -
4-(cytidine 5'-diphospho)-2-C-methyl-D-erythritol kinase | 4-(cytidine 5'-diphospho)-2-C-methyl-D-erythritol + ATP => 2-phospho-4-(cytidine 5'-diphospho)-2-C-methyl-D-erythritol + ADP + H+ | cytoplasm | 2.7.1.148 | ZMO1182 | -
2-C-methyl-D-erythritol 2,4-cyclodiphosphate synthase | 2-phospho-4-(cytidine 5'-diphospho)-2-C-methyl-D-erythritol => 2-C-methyl-D-erythritol 2,4-cyclodiphosphate + CMP | cytoplasm | 4.6.1.12 | ZMO1128 | -
(E)-4-hydroxy-3-methylbut-2-en-1-yl-diphosphate synthase (flavodoxin) | 2-C-methyl-D-erythritol 2,4-cyclodiphosphate + 2 Flavodoxin reduced + H+ => 2 flavodoxin semi oxidized + 1-hydroxy-2-methyl-2-(E)-butenyl 4-diphosphate + H2O | cytoplasm | 1.17.7.3 | ZMO0180 | -
1-hydroxy-2-methyl-2-(E)-butenyl 4-diphosphate reductase (dmpps, flavodoxin) | 1-hydroxy-2-methyl-2-(E)-butenyl 4-diphosphate + 2 H+ + 2 Flavodoxin reduced => Dimethylallyl diphosphate + H2O + 2 flavodoxin semi oxidized | cytoplasm | 1.17.1.2 | ZMO0875 | -
dimethylallyltranstransferase | Dimethylallyl diphosphate + Isopentenyl diphosphate => Geranyl diphosphate + Diphosphate | cytoplasm | 2.5.1.1 | ZMO0855 | -
geranyltranstransferase | Geranyl diphosphate + Isopentenyl diphosphate => Farnesyl diphosphate + Diphosphate | cytoplasm | 2.5.1.10 | ZMO0855 | -
decaprenyl pyrophosphate synthase | Farnesyl diphosphate + 7 Isopentenyl diphosphate => all-trans-decaprenyl diphosphate + 7 Diphosphate | cytoplasm | 2.5.1.91 | ZMO0564 | -
hydroxybenzoate decaprenyltransferase | 4-Hydroxybenzoate + all-trans-decaprenyl diphosphate => 3-decaprenyl-4-hydroxybenzoate + Diphosphate | cytoplasm | 2.5.1.39 | ZMO1419 | -
decaprenyl-hydroxybenzoate decarboxylase | 3-decaprenyl-4-hydroxybenzoate + H+ => 2-decaprenylphenol + CO2 | cytoplasm | - | - | -
2-decaprenylphenol hydroxylase | 2-decaprenylphenol + H+ + Nicotinamide adenine dinucleotide phosphate - reduced + O2 => 2-decaprenyl-6-hydroxyphenol + H2O + Nicotinamide adenine dinucleotide phosphate | cytoplasm | - | ZMO1189 | -
2-decaprenyl-6-hydroxyphenol methylase | 2-decaprenyl-6-hydroxyphenol + S-Adenosyl-L-methionine => 2-decaprenyl-6-methoxyphenol + S-Adenosyl-L-homocysteine + H+ | cytoplasm | - | ZMO1654 | -
2-decaprenyl-6-methoxyphenol hydroxylase | 2-decaprenyl-6-methoxyphenol + H+ + Nicotinamide adenine dinucleotide phosphate - reduced + O2 => 2-decaprenyl-6-methoxy-1,4-benzoquinol + H2O + Nicotinamide adenine dinucleotide phosphate | cytoplasm | - | ZMO1703 | -
2-decaprenyl-6-methoxy-benzoquinol methylase | 2-decaprenyl-6-methoxy-1,4-benzoquinol + S-Adenosyl-L-methionine => 2-decaprenyl-3-methyl-6-methoxy- 1,4-benzoquinol + S-Adenosyl-L-homocysteine + H+ | cytoplasm | 2.1.1.201 | ZMO1188 | -
2-decaprenyl-3-methyl-6-methoxy-1,4-benzoquinol hydroxylase | 2-decaprenyl-3-methyl-6-methoxy- 1,4-benzoquinol + H+ + Nicotinamide adenine dinucleotide phosphate - reduced + O2 => 2-decaprenyl-3-methyl-5-hydroxy-6-methoxy-1,4-benzoquinol + H2O + Nicotinamide adenine dinucleotide phosphate | cytoplasm | - | ZMO1703 or ZMO1669 | -
3-demethylubiquinone-10 3-methyltransferase | 2-decaprenyl-3-methyl-5-hydroxy-6-methoxy-1,4-benzoquinol + S-Adenosyl-L-methionine => S-Adenosyl-L-homocysteine + H+ + Ubiquinol-10 | cytoplasm | - | ZMO1654 | -
2-decaprenyl-3-methyl-6-methoxy-1,4-benzoquinol hydroxylase (anaerobic) | 2-decaprenyl-3-methyl-6-methoxy- 1,4-benzoquinol + 2 ATP + 3 H2O + Nicotinamide adenine dinucleotide => 2-decaprenyl-3-methyl-5-hydroxy-6-methoxy-1,4-benzoquinol + 2 ADP + 3 H+ + Nicotinamide adenine dinucleotide - reduced + 2 Phosphate | cytoplasm | - | - | -
2-decaprenyl-6-methoxyphenol hydroxylase (anaerobic) | 2-decaprenyl-6-methoxyphenol + 2 ATP + 3 H2O + Nicotinamide adenine dinucleotide => 2-decaprenyl-6-methoxy-1,4-benzoquinol + 2 ADP + 3 H+ + Nicotinamide adenine dinucleotide - reduced + 2 Phosphate | cytoplasm | - | - | -
2-decaprenylphenol hydroxylase (anaerobic) | 2-decaprenylphenol + 2 ATP + 3 H2O + Nicotinamide adenine dinucleotide => 2-decaprenyl-6-hydroxyphenol + 2 ADP + 3 H+ + Nicotinamide adenine dinucleotide - reduced + 2 Phosphate | cytoplasm | - | - | -
Undecaprenyl diphosphate synthase | Farnesyl diphosphate + 8 Isopentenyl diphosphate => 8 Diphosphate + Undecaprenyl diphosphate | cytoplasm | 2.5.1.31 | ZMO1152 | -
1-hydroxy-2-methyl-2-(E)-butenyl 4-diphosphate reductase (ipdp, flavodoxin) | 1-hydroxy-2-methyl-2-(E)-butenyl 4-diphosphate + 2 H+ + 2 Flavodoxin reduced => H2O + Isopentenyl diphosphate + 2 flavodoxin semi oxidized | cytoplasm | 1.17.1.2 | ZMO0875 | -
1-hydroxy-2-methyl-2-(E)-butenyl 4-diphosphate reductase (ipdp, ferredoxin) | 1-hydroxy-2-methyl-2-(E)-butenyl 4-diphosphate + 2 H+ + Ferredoxin (reduced form 4:2) => H2O + Isopentenyl diphosphate + Ferredoxin (oxidized form 4:2) | cytoplasm | 1.17.1.2 | ZMO0875 | -
1-hydroxy-2-methyl-2-(E)-butenyl 4-diphosphate reductase (dmpps, ferredoxin) | 1-hydroxy-2-methyl-2-(E)-butenyl 4-diphosphate + 2 H+ + Ferredoxin (reduced form 4:2) => Dimethylallyl diphosphate + H2O + Ferredoxin (oxidized form 4:2) | cytoplasm | 1.17.1.2 | ZMO0875 | -
(E)-4-hydroxy-3-methylbut-2-en-1-yl-diphosphate synthase (ferredoxin) | 2-C-methyl-D-erythritol 2,4-cyclodiphosphate + H+ + Ferredoxin (reduced form 4:2) => 1-hydroxy-2-methyl-2-(E)-butenyl 4-diphosphate + H2O + Ferredoxin (oxidized form 4:2) | cytoplasm | 1.17.7.3 | ZMO0180 | -
Pyridoxine 5'-phosphate synthase | 1-deoxy-D-xylulose 5-phosphate + Nicotinamide adenine dinucleotide + O-Phospho-4-hydroxy-L-threonine => CO2 + 2 H2O + H+ + Nicotinamide adenine dinucleotide - reduced + Pyridoxine 5'-phosphate + Phosphate | cytoplasm | - | ZMO1313 and ZMO1708 | -
pyridoxine 5'-phosphate oxidase (anaerboic | Nicotinamide adenine dinucleotide + Pyridoxine 5'-phosphate => H+ + Nicotinamide adenine dinucleotide - reduced + Pyridoxal 5'-phosphate | cytoplasm | - | - | -
D-alanine transaminase | D-Alanine + Pyridoxal 5'-phosphate => Pyridoxamine 5'-phosphate + Pyruvate | cytoplasm | - | ZMO1201 or ZMO1347 | -
pyridoxamine 5'-phosphate oxidase | H2O + O2 + Pyridoxamine 5'-phosphate => Hydrogen peroxide + Ammonium + Pyridoxal 5'-phosphate | cytoplasm | 1.4.3.5 | ZMO0851 | -
alanine transaminase | L-Alanine + Pyridoxal 5'-phosphate => Pyridoxamine 5'-phosphate + Pyruvate | cytoplasm | - | ZMO1347 or ZMO1201 | -
pyridoxine 5'-phosphate oxidase | O2 + Pyridoxine 5'-phosphate => Hydrogen peroxide + Pyridoxal 5'-phosphate | cytoplasm | 1.4.3.5 | ZMO0851 | -
thiazole phosphate synthesis | ATP + dehydroglycine + 1-deoxy-D-xylulose 5-phosphate + H+ + IscS with bound sulfur + Nicotinamide adenine dinucleotide phosphate - reduced => 4-Methyl-5-(2-phosphoethyl)-thiazole + AMP + CO2 + 2 H2O + IscS sulfur acceptor protein + Nicotinamide adenine dinucleotide phosphate + Diphosphate | cytoplasm | - | - | -
thiamine-phosphate diphosphorylase | 2-Methyl-4-amino-5-hydroxymethylpyrimidine diphosphate + 4-Methyl-5-(2-phosphoethyl)-thiazole + H+ => Diphosphate + Thiamin monophosphate | cytoplasm | 2.5.1.3 | ZMO0332 or ZMO1425 | -
thiamine-phosphate kinase | ATP + Thiamin monophosphate => ADP + Thiamine diphosphate | cytoplasm | 2.7.4.16 | ZMO1553 | -
ISC Cysteine desulfuration | L-Cysteine + IscS sulfur acceptor protein => L-Alanine + IscS with bound sulfur | cytoplasm | - | ZMO1834 | -
8-amino-7-oxononanoate synthase | L-Alanine + Pimeloyl-[acyl-carrier protein] => 8-Amino-7-oxononanoate + acyl carrier protein + CO2 | cytoplasm | 2.3.1.47 | ZMO1917 | -
adenosylmethionine-8-amino-7-oxononanoate transaminase | 8-Amino-7-oxononanoate + S-Adenosyl-L-methionine <=> S-Adenosyl-4-methylthio-2-oxobutanoate + 7,8-Diaminononanoate | cytoplasm | 2.6.1.62 | ZMO1918 | -
dethiobiotin synthase | ATP + CO2 + 7,8-Diaminononanoate => ADP + Dethiobiotin + 3 H+ + Phosphate | cytoplasm | 6.3.3.3 | ZMO1915 | -
Biotin synthase | [2Fe-2S] iron-sulfur cluster + S-Adenosyl-L-methionine + Dethiobiotin => [2Fe-1S] desulfurated iron-sulfur cluster + Biotin + 5'-Deoxyadenosine + H+ + L-Methionine | cytoplasm | 2.8.1.6 | ZMO0094 | -
SUF [2Fe-2S] regeneration | [2Fe-1S] desulfurated iron-sulfur cluster + ATP + H2O + SufBCD scaffold complex + SufSE with bound sulfur => ADP + 5 H+ + Phosphate + SufBCD with bound [2Fe-2S] cluster + SufSE sulfur acceptor complex | cytoplasm | - | ZMO1067 and ZMO0427 and ZMO0423 and ZMO0425 and ZMO0426 | -
SUF [2Fe-2S] Synthesis II | ATP + Flavin adenine dinucleotide reduced + 2 Fe2+ + H2O + SufBCD with bound [2Fe-2S] cluster + 2 SufSE with bound sulfur => ADP + Flavin adenine dinucleotide oxidized + 7 H+ + Phosphate + SufBCD with two bound [2Fe-2S] clusters + 2 SufSE sulfur acceptor complex | cytoplasm | - | ZMO1067 and ZMO0427 and ZMO0422 and ZMO0423 and ZMO0425 and ZMO0426 | -
SUF [4Fe-4S] Reduction | Flavin adenine dinucleotide reduced + 2 H+ + SufBCD with two bound [2Fe-2S] clusters => Flavin adenine dinucleotide oxidized + SufBCD with bound [4Fe-4S] cluster | cytoplasm | - | ZMO0423 and ZMO0425 and ZMO0426 | -
SUF [4Fe-4S] Transfer | 4 H+ + SufBCD with bound [4Fe-4S] cluster => [4Fe-4S] iron-sulfur cluster + SufBCD scaffold complex | cytoplasm | - | ZMO0429 and ZMO0423 and ZMO0425 and ZMO0426 | -
Lipoate synthase | [4Fe-4S] iron-sulfur cluster + 2 S-Adenosyl-L-methionine + H+ + Nicotinamide adenine dinucleotide + octanoate (protein bound) => [2Fe-2S] iron-sulfur cluster + 2 5'-Deoxyadenosine + 2 Fe2+ + lipoate (protein bound) + 2 L-Methionine + Nicotinamide adenine dinucleotide - reduced | cytoplasm | - | ZMO1132 | -
Ferrochelatase | Fe2+ + Protoporphyrin => 2 H+ + Protoheme | cytoplasm | 4.99.1.1 | ZMO0303 | -
SUF [2Fe-2S] Synthesis | ATP + Flavin adenine dinucleotide reduced + 2 Fe2+ + H2O + SufBCD scaffold complex + 2 SufSE with bound sulfur => ADP + Flavin adenine dinucleotide oxidized + 7 H+ + Phosphate + SufBCD with bound [2Fe-2S] cluster + 2 SufSE sulfur acceptor complex | cytoplasm | - | ZMO1067 and ZMO0427 and ZMO0422 and ZMO0423 and ZMO0425 and ZMO0426 | -
SUF [2Fe-2S] Transfer | 4 H+ + SufBCD with bound [2Fe-2S] cluster => [2Fe-2S] iron-sulfur cluster + SufBCD scaffold complex | cytoplasm | - | ZMO0429 and ZMO0423 and ZMO0425 and ZMO0426 | -
SUF Cysteine desulfuration | L-Cysteine + SufSE sulfur acceptor complex => L-Alanine + SufSE with bound sulfur | cytoplasm | - | ZMO1067 and ZMO0427 | -
sirohydrochlorin ferrochelatase | Fe2+ + sirohydrochlorin => 3 H+ + Siroheme | cytoplasm | 4.99.1.4 | ZMO0006 | -
Biotin acetyl CoA carboxylase ligase | ATP + Biotin + H+ <=> Biotinyl-5'-AMP + Diphosphate | cytoplasm | 6.3.4.15 | ZMO1868 | -
gamma-glutamylcysteine synthetase | ATP + L-Cysteine + L-Glutamate => ADP + gamma-L-Glutamyl-L-cysteine + H+ + Phosphate | cytoplasm | 6.3.2.2 | ZMO1556 | -
glutathione synthetase | ATP + gamma-L-Glutamyl-L-cysteine + Glycine => ADP + Reduced glutathione + H+ + Phosphate | cytoplasm | 6.3.2.3 | ZMO1913 | -
glutathione oxidoreductase | Oxidized glutathione + H+ + Nicotinamide adenine dinucleotide phosphate - reduced <=> 2 Reduced glutathione + Nicotinamide adenine dinucleotide phosphate | cytoplasm | 1.8.1.7 | ZMO1211 | -
Glutamyl-tRNA synthetase | ATP + L-Glutamate + tRNA (Glu) => AMP + L-Glutamyl-tRNA(Glu) + Diphosphate | cytoplasm | 6.1.1.17 | ZMO1964 or ZMO0900 | -
O-Phospho-4-hydroxy-L-threonine:2-oxoglutarate aminotransferase | L-Glutamate + 2-Oxo-3-hydroxy-4-phosphobutanoate <=> 2-Oxoglutarate + O-Phospho-4-hydroxy-L-threonine | cytoplasm | 2.6.1.52 | ZMO1684 | -
4-Hydroxy-L-threonine synthase | H2O + O-Phospho-4-hydroxy-L-threonine => 4-Hydroxy-L-threonine + Phosphate | cytoplasm | 4.2.3.1 | ZMO1891 | -
5 aminolevulinate synthase | Glycine + H+ + Succinyl-CoA => 5-Amino-4-oxopentanoate + CO2 + Coenzyme A | cytoplasm | 2.3.1.37 | ZMO1198 | -
porphobilinogen synthase | 2 5-Amino-4-oxopentanoate => 2 H2O + H+ + Porphobilinogen | cytoplasm | 4.2.1.24 | ZMO1879 | -
hydroxymethylbilane synthase | H2O + 4 Porphobilinogen => Hydroxymethylbilane + 4 Ammonium | cytoplasm | 2.5.1.61 | ZMO1903 | -
uroporphyrinogen-III synthase | Hydroxymethylbilane => H2O + Uroporphyrinogen III | cytoplasm | 4.2.1.75 | ZMO1902 | -
uroporphyrinogen methyltransferase | 2 S-Adenosyl-L-methionine + Uroporphyrinogen III => 2 S-Adenosyl-L-homocysteine + dihydrosirohydrochlorin + H+ | cytoplasm | 2.1.1.107 | ZMO0006 or ZMO1271 | -
sirohydrochlorin dehydrogenase (NAD) | dihydrosirohydrochlorin + Nicotinamide adenine dinucleotide => H+ + Nicotinamide adenine dinucleotide - reduced + sirohydrochlorin | cytoplasm | 1.3.1.76 | ZMO0006 | -
uroporphyrinogen decarboxylase (uroporphyrinogen III) | 4 H+ + Uroporphyrinogen III => 4 CO2 + Coproporphyrinogen III | cytoplasm | 4.1.1.37 | ZMO1998 | -
coproporphyrinogen oxidase (O2 required) | Coproporphyrinogen III + 2 H+ + O2 => 2 CO2 + 2 H2O + Protoporphyrinogen IX | cytoplasm | 1.3.3.3 | ZMO0951 | -
Oxygen Independent coproporphyrinogen-III oxidase | 2 S-Adenosyl-L-methionine + Coproporphyrinogen III => 2 CO2 + 2 5'-Deoxyadenosine + 2 L-Methionine + Protoporphyrinogen IX | cytoplasm | 1.3.99.22 | ZMO1364 or ZMO0012 | -
4-amino-2-methyl-5-phosphomethylpyrimidine synthetase | 5-amino-1-(5-phospho-D-ribosyl)imidazole + H2O + Nicotinamide adenine dinucleotide => 4-Amino-2-methyl-5-phosphomethylpyrimidine + 2 Formate + 3 H+ + Nicotinamide adenine dinucleotide - reduced | cytoplasm | - | ZMO0172 | -
phosphomethylpyrimidine kinase | 4-Amino-2-methyl-5-phosphomethylpyrimidine + ATP => 2-Methyl-4-amino-5-hydroxymethylpyrimidine diphosphate + ADP | cytoplasm | 2.7.4.7 | ZMO1003 | -
L-aspartate oxidase | L-Aspartate + Ubiquinone-10 => H+ + Iminoaspartate + Ubiquinol-10 | cytoplasm | - | ZMO0144 | -
quinolinate synthase | Dihydroxyacetone phosphate + Iminoaspartate => 2 H2O + Phosphate + Quinolinate | cytoplasm | 2.5.1.72 | ZMO1871 | -
nicotinate-nucleotide diphosphorylase (carboxylating) | 2 H+ + 5-Phospho-alpha-D-ribose 1-diphosphate + Quinolinate => CO2 + Nicotinate D-ribonucleotide + Diphosphate | cytoplasm | 2.4.2.19 | ZMO1870 | -
L-aspartate oxidase | L-Aspartate + Fumarate => H+ + Iminoaspartate + Succinate | cytoplasm | 1.5.99 | ZMO0144 | -
L-aspartate oxidase | L-Aspartate + O2 => Hydrogen peroxide + H+ + Iminoaspartate | cytoplasm | 1.4.3.16 | ZMO0144 | -
cob(I)alamin adenosyltransferase | ATP + Cob(I)alamin + H+ <=> Adenosylcobalamin + Inorganic triphosphate | cytoplasm | 2.5.1.17 | ZMO1495 | -
7-cyano-7-carbaguanine synthase | ATP + 7-deaza-7-carboxyguanine + Ammonium => ADP + H2O + H+ + Phosphate + 7-cyano-7-carbaguanine | cytoplasm | 6.3.4.20 | ZMO1023 | -
7-cyano-7-deazaguanine reductase | 3 H+ + 2 Nicotinamide adenine dinucleotide phosphate - reduced + 7-cyano-7-carbaguanine => 2 Nicotinamide adenine dinucleotide phosphate + 7-aminomethyl-7-deazaguanine | cytoplasm | 1.7.1.13 | ZMO0326 | -
Chorismate pyruvate lyase | chorismate => 4-Hydroxybenzoate + Pyruvate | cytoplasm | 4.1.3.40 | ZMO0563 | -
3,4-Dihydroxy-2-butanone-4-phosphate synthase | D-Ribulose 5-phosphate => 3,4-dihydroxy-2-butanone 4-phosphate + Formate + H+ | cytoplasm | 4.1.99.12 | ZMO0474 | -
riboflavin synthase | 4-(1-D-Ribitylamino)-5-aminouracil + 3,4-dihydroxy-2-butanone 4-phosphate => 6,7-Dimethyl-8-(1-D-ribityl)lumazine + 2 H2O + Phosphate | cytoplasm | 2.5.1.78 | ZMO0473 | -
riboflavin synthase | 2 6,7-Dimethyl-8-(1-D-ribityl)lumazine => 4-(1-D-Ribitylamino)-5-aminouracil + Riboflavin | cytoplasm | 2.5.1.9 | ZMO0475 | -
flavin reductase | H+ + Nicotinamide adenine dinucleotide phosphate - reduced + Riboflavin => Nicotinamide adenine dinucleotide phosphate + Reduced riboflavin | cytoplasm | 1.5.1.30 | ZMO0008 and ZMO0009 | -
riboflavin kinase | ATP + Riboflavin => ADP + FMN + H+ | cytoplasm | 2.7.1.26 | ZMO0322 | -
FMN adenylyltransferase | ATP + FMN + H+ => Flavin adenine dinucleotide oxidized + Diphosphate | cytoplasm | 2.7.7.2 | ZMO0322 | -
FMN reductase | FMN + H+ + Nicotinamide adenine dinucleotide phosphate - reduced => Reduced FMN + Nicotinamide adenine dinucleotide phosphate | cytoplasm | 1.5.1.-, 1.5.1.38, 1.5.1.39 | ZMO0008 and ZMO0009 | -
1,4-dihydroxy-2-napthoyl-CoA thioesterase | 1,4-dihydroxy-2-napthoyl-CoA + H2O => Coenzyme A + 1,4-Dihydroxy-2-naphthoate + H+ | cytoplasm | - | ZMO0160 | -
Erythrose 4-phosphate dehydrogenase | D-Erythrose 4-phosphate + H2O + Nicotinamide adenine dinucleotide <=> 4-Phospho-D-erythronate + 2 H+ + Nicotinamide adenine dinucleotide - reduced | cytoplasm | 1.2.1.72 | ZMO0177 | -
Erythronate 4-phosphate (4per) dehydrogenase | 4-Phospho-D-erythronate + Nicotinamide adenine dinucleotide <=> H+ + Nicotinamide adenine dinucleotide - reduced + 2-Oxo-3-hydroxy-4-phosphobutanoate | cytoplasm | 1.1.1.290 | ZMO1008 | -
FAD reductase | Flavin adenine dinucleotide oxidized + H+ + Nicotinamide adenine dinucleotide phosphate - reduced => Flavin adenine dinucleotide reduced + Nicotinamide adenine dinucleotide phosphate | cytoplasm | 1.5.1.30, 1.5.1.45 | ZMO0008 and ZMO0009 | -
formaldehyde dehydrogenase | hydroxymethylglutathione + Nicotinamide adenine dinucleotide <=> S-Formylglutathione + H+ + Nicotinamide adenine dinucleotide - reduced | cytoplasm | 1.1.1, 1.1.1.284 | ZMO1722 | -
GDP diphosphokinase | ATP + GDP => AMP + H+ + Guanosine 3',5'-bis(diphosphate) | cytoplasm | 2.7.6.5 | ZMO0086 | -
guanosine-3',5'-bis(diphosphate) 3'-diphosphatase | H2O + Guanosine 3',5'-bis(diphosphate) => GDP + Diphosphate | cytoplasm | 3.1.7.2 | ZMO0086 | -
guanosine 3'-diphosphate 5'-triphosphate 3'-diphosphatase | Guanosine 3'-diphosphate 5'-triphosphate + H2O => GTP + Diphosphate | cytoplasm | 3.1.7.2 | ZMO0086 | -
glutathione hydralase (periplasmic) | Reduced glutathione + H2O => Cys-Gly + L-Glutamate | periplasm | 3.4.19, 3.4.19.13 | ZMO1388 | -
GTP cyclohydrolase I | GTP + H2O => 2-Amino-4-hydroxy-6-(erythro-1,2,3-trihydroxypropyl)dihydropteridine triphosphate + Formate + H+ | cytoplasm | 3.5.4.16 | ZMO1229 | -
Alkaline phosphatase Dihydroneopterin | 2-Amino-4-hydroxy-6-(erythro-1,2,3-trihydroxypropyl)dihydropteridine triphosphate + 3 H2O => Dihydroneopterin + 2 H+ + 3 Phosphate | cytoplasm | 3.1.3.1 | ZMO0938 | -
dihydroneopterin aldolase reversible | Dihydroneopterin <=> 6-hydroxymethyl dihydropterin + Glycolaldehyde | cytoplasm | 4.1.2.25 | ZMO1059 | -
6-hydroxymethyl-dihydropterin pyrophosphokinase | 6-hydroxymethyl dihydropterin + ATP => 6-hydroxymethyl-dihydropterin pyrophosphate + AMP + H+ | cytoplasm | 2.7.6.3 | ZMO1647 | -
6-carboxy-5,6,7,8-tetrahydropterin synthase | 2-Amino-4-hydroxy-6-(erythro-1,2,3-trihydroxypropyl)dihydropteridine triphosphate + H2O => Acetaldehyde + 6-carboxy-5,6,7,8-tetrahydropterin + H+ + Inorganic triphosphate | cytoplasm | 4.1.2.50 | ZMO0818 | -
GTP cyclohydrolase II (25drapp) | GTP + 3 H2O => 2,5-Diamino-6-(ribosylamino)-4-(3H)-pyrimidinone 5'-phosphate + Formate + 2 H+ + Diphosphate | cytoplasm | 3.5.4.25 | ZMO1698 or ZMO0474 | -
diaminohydroxyphosphoribosylaminopryrimidine deaminase (25drapp) | 2,5-Diamino-6-(ribosylamino)-4-(3H)-pyrimidinone 5'-phosphate + H2O + H+ => 5-Amino-6-(5'-phosphoribosylamino)uracil + Ammonium | cytoplasm | 3.5.4.26 | ZMO0476 | -
5-amino-6-(5-phosphoribosylamino)uracil reductase | 5-Amino-6-(5'-phosphoribosylamino)uracil + H+ + Nicotinamide adenine dinucleotide phosphate - reduced => 5-Amino-6-(5'-phosphoribitylamino)uracil + Nicotinamide adenine dinucleotide phosphate | cytoplasm | 1.1.1.193 | ZMO0476 | -
pyrimidine phosphatase | 5-Amino-6-(5'-phosphoribitylamino)uracil + H2O => 4-(1-D-Ribitylamino)-5-aminouracil + Phosphate | cytoplasm | 3.1.3.-, 3.1.3.104 | - | -
hydroxymethylpyrimidine kinase (ATP) | 4-Amino-5-hydroxymethyl-2-methylpyrimidine + ATP => 4-Amino-2-methyl-5-phosphomethylpyrimidine + ADP + H+ | cytoplasm | 2.7.1.49 | ZMO1003 | -
isochorismatase | H2O + Isochorismate => 2,3-Dihydro-2,3-dihydroxybenzoate + Pyruvate | cytoplasm | 3.3.2.1 | ZMO0758 or ZMO1887 | -
Lipoyl(octanoyl) transferase | H+ + Octanoyl-ACP (n-C8:0ACP) => acyl carrier protein + octanoate (protein bound) | cytoplasm | - | ZMO1302 | -
Malonyl-CoA methyltransferase | S-Adenosyl-L-methionine + Malonyl-CoA => S-Adenosyl-L-homocysteine + malonyl-CoA methyl ester | cytoplasm | 2.1.1.197 | ZMO1915 | -
3-Oxo-glutaryl-[ACP] methyl ester synthase | H+ + Malonyl-[acyl-carrier protein] + malonyl-CoA methyl ester => CO2 + Coenzyme A + 3-Oxo-glutaryl-[acyl-carrier protein] methyl ester | cytoplasm | - | ZMO1899 | -
3-Oxo-glutaryl-[ACP] methyl ester reductase | H+ + Nicotinamide adenine dinucleotide phosphate - reduced + 3-Oxo-glutaryl-[acyl-carrier protein] methyl ester => 3-Hydroxyglutaryl-[acyl-carrier protein] methyl ester + Nicotinamide adenine dinucleotide phosphate | cytoplasm | 1.1.1.100 | ZMO1222 | -
3-Oxo-glutaryl-[ACP] methyl ester dehydratase | 3-Hydroxyglutaryl-[acyl-carrier protein] methyl ester => Enoylglutaryl-[acyl-carrier protein] methyl ester + H2O | cytoplasm | 4.2.1.59 | ZMO1146 | -
Enoylglutaryl-[ACP] methyl ester reductase | Enoylglutaryl-[acyl-carrier protein] methyl ester + H+ + Nicotinamide adenine dinucleotide phosphate - reduced => Glutaryl-[acyl-carrier protein] methyl ester + Nicotinamide adenine dinucleotide phosphate | cytoplasm | 1.3.1.10 | ZMO1692 | -
3-Oxo-pimeloyl-[ACP] methyl ester synthase | Glutaryl-[acyl-carrier protein] methyl ester + H+ + Malonyl-[acyl-carrier protein] => acyl carrier protein + CO2 + 3-Oxo-pimeloyl-[acyl-carrier protein] methyl ester | cytoplasm | 2.3.1.41 | ZMO1278 | -
3-Oxo-pimeloyl-[ACP] methyl ester reductase | H+ + Nicotinamide adenine dinucleotide phosphate - reduced + 3-Oxo-pimeloyl-[acyl-carrier protein] methyl ester => 3-Hydroxypimeloyl-[acyl-carrier protein] methyl ester + Nicotinamide adenine dinucleotide phosphate | cytoplasm | 1.1.1.100 | ZMO1222 | -
3-Oxo-pimeloyl-[ACP] methyl ester dehydratase | 3-Hydroxypimeloyl-[acyl-carrier protein] methyl ester => Enoylpimeloyl-[acyl-carrier protein] methyl ester + H2O | cytoplasm | 4.2.1.59 | ZMO1146 | -
Enoylpimeloyl-[ACP] methyl ester reductase | Enoylpimeloyl-[acyl-carrier protein] methyl ester + H+ + Nicotinamide adenine dinucleotide phosphate - reduced => Nicotinamide adenine dinucleotide phosphate + Pimeloyl-[acyl-carrier protein] methyl ester | cytoplasm | 1.3.1.10 | ZMO1692 | -
Pimeloyl-[ACP] methyl ester esterase | H2O + Pimeloyl-[acyl-carrier protein] methyl ester => Methanol + Pimeloyl-[acyl-carrier protein] | cytoplasm | 3.1.1.85 | ZMO1916 | -
3-methyl-2-oxobutanoate hydroxymethyltransferase | 3-Methyl-2-oxobutanoate + H2O + 5,10-Methylenetetrahydrofolate => 2-Dehydropantoate + 5,6,7,8-Tetrahydrofolate | cytoplasm | 2.1.2.11 | ZMO1952 or ZMO1970 | -
2-dehydropantoate 2-reductase | 2-Dehydropantoate + H+ + Nicotinamide adenine dinucleotide phosphate - reduced => Nicotinamide adenine dinucleotide phosphate + (R)-Pantoate | cytoplasm | 1.1.1.169 | ZMO1141 | -
pantothenate synthase | beta-Alanine + ATP + (R)-Pantoate => AMP + H+ + (R)-Pantothenate + Diphosphate | cytoplasm | 6.3.2.1 | ZMO1954 | -
pantothenate kinase | ATP + (R)-Pantothenate => D-4'-Phosphopantothenate + ADP + H+ | cytoplasm | 2.7.1.33 | ZMO1867 | -
phosphopantothenate-cysteine ligase | D-4'-Phosphopantothenate + CTP + L-Cysteine => N-((R)-4-Phosphopantothenoyl)-L-cysteine + CMP + H+ + Diphosphate | cytoplasm | 6.3.2.5 | ZMO1190 | -
phosphopantothenoylcysteine decarboxylase | N-((R)-4-Phosphopantothenoyl)-L-cysteine + H+ => CO2 + Pantetheine 4'-phosphate | cytoplasm | 4.1.1.36 | ZMO1190 | -
pantetheine-phosphate adenylyltransferase | ATP + H+ + Pantetheine 4'-phosphate => Dephospho-CoA + Diphosphate | cytoplasm | 2.7.7.3 | ZMO0854 | -
dephospho-CoA kinase | ATP + Dephospho-CoA => ADP + Coenzyme A + H+ | cytoplasm | 2.7.1.24 | ZMO0040 | -
NAD diphosphatase | H2O + Nicotinamide adenine dinucleotide => AMP + 2 H+ + NMN | cytoplasm | 3.6.1.22 | ZMO0364 | -
nicotinamide-nucleotide adenylyltransferase | ATP + H+ + NMN => Nicotinamide adenine dinucleotide + Diphosphate | cytoplasm | 2.7.7.1 | ZMO1662 | -
NAD kinase | ATP + Nicotinamide adenine dinucleotide => ADP + H+ + Nicotinamide adenine dinucleotide phosphate | cytoplasm | 2.7.1.23 | ZMO1329 | -
NAD synthase (nh3) | ATP + Deamino-NAD+ + Ammonium => AMP + H+ + Nicotinamide adenine dinucleotide + Diphosphate | cytoplasm | 6.3.1.5 | ZMO0899 | -
thiamine kinase | ATP + Thiamin => ADP + H+ + Thiamin monophosphate | cytoplasm | 2.7.1.89 | - | -
tyrosine lyase | S-Adenosyl-L-methionine + Nicotinamide adenine dinucleotide phosphate - reduced + L-Tyrosine => p-Cresol + 5'-Deoxyadenosine + dehydroglycine + H+ + L-Methionine + Nicotinamide adenine dinucleotide phosphate | cytoplasm | 4.1.99.19 | ZMO0738 | -